AGORA2 Cutibacterium acnes HL087PA3: Lipopolysaccharide biosynthesis
Organism: Cutibacterium acnes HL087PA3
3 reactions and 4 genes.

reaction | equation | compartment | EC | gene rule | PMID
Glucosyltransferase IV, reversible | phosphate + Sucrose ⇌ D-Fructose + D-Glucose 1-phosphate | cytosol | 2.4.1.- | HMPREF9581_RS01590 | -
D-glycero-D-manno-heptose 1,7-bisphosphate phosphatase | D-Glycero-D-manno-heptose 1,7-bisphosphate + H2O → D-Glycero-D-manno-heptose 1-phosphate + phosphate | cytosol | 3.1.3.82, 3.1.3.83 | WP_032500099.1 | -
3-deoxy-manno-octulosonate cytidylyltransferase | CTP + 3-Deoxy-D-manno-2-octulosonate → CMP-3-deoxy-D-manno-octulosonate + Diphosphate | cytosol | 2.7.7.38 | WP_002516978.1 or HMPREF9581_RS06380 | -